iTT548 (Fxe/biomodels): Pyruvate metabolism
Organism: an organism or community that the file does not name
8 reactions and 10 genes.

reaction | equation | compartment | EC | gene rule | PMID
(S)-lactate:oxygen 2-oxidoreductase (decarboxylating) | L-Lactate + Oxygen ⇌ H2O + CO2 + Acetate | cytoplasm | 1.13.12.4 | TTC1744 | - Closed in the default model.
ATP:acetate adenylyltransferase | Adenosine 5'-triphosphate (ATP) + Acetate ⇌ Diphosphate + Acetyl adenylate | cytoplasm | 6.2.1.1 | TTC0884 or TTC0885 or TTC0886 or TTC0919 | - Closed in the default model.
acetyl adenylate:CoA acetyltransferase | Coenzyme A (CoA) + Acetyl adenylate ⇌ Adenosine 5'-monophosphate (AMP) + Acetyl-CoA | cytoplasm | 6.2.1.1 | TTC0884 or TTC0885 or TTC0886 or TTC0919 | -
acetyl-CoA:glyoxylate C-acetyltransferase (thioester-hydrolysing, carboxymethyl-forming) | H2O + Acetyl-CoA + Glyoxylate → Hydron + Coenzyme A (CoA) + L-Malate | cytoplasm | 2.3.3.9 | TTC0130 | -
ATP:pyruvate,phosphate phosphotransferase | Adenosine 5'-triphosphate (ATP) + Orthophosphate + Pyruvate ⇌ Diphosphate + Hydron + Phosphoenolpyruvate + Adenosine 5'-monophosphate (AMP) | cytoplasm | 2.7.9.1 | TTC0304 | -
(S)-malate:NAD+ oxidoreductase (decarboxylating) | Nicotinamide adenine dinucleotide (NAD) + L-Malate → Nicotinamide adenine dinucleotide (NADH) + Pyruvate + CO2 | cytoplasm | 1.1.1.38 | TTC0144 | -
Acetyl phosphate phosphohydrolase | H2O + Acetyl phosphate → Orthophosphate + Hydron + Acetate | cytoplasm | 3.6.1.7 | TTC0199 | -
Glycolate oxidase | Nicotinamide adenine dinucleotide (NAD) + Glycolate → Hydron + Nicotinamide adenine dinucleotide (NADH) + Glyoxylate | cytoplasm | 1.1.19.14 | TTC1940 | -